PS_utrecht_gapfilled_RCH2-TRHL-2 (NJPBioInfoProjects/bf768_final_project_psimiae_database): Carbon fixation in photosynthetic organisms
Organism: an organism or community that the file does not name
4 reactions.
The model file names no subsystems; reactions are grouped by the subsystem or pathway that their identifiers have in BiGG, VMH, KEGG or MetaCyc, so a group may be only a fragment of its pathway.

- 2 3-Phosphoglycerate + 2 H+ => CO2 + H2O + D-Ribulose 1,5-bisphosphate in the cytosol. 3-phospho-D-glycerate carboxy-lyase (dimerizing; D-ribulose-1,5-bisphosphate-forming) (EC 4.1.1.39), no gene assigned.
- Sedoheptulose 1,7-bisphosphate => D-Erythrose4-phosphate + Glycerone-phosphate in the cytosol. Sedoheptulose 1,7-bisphosphate D-glyceraldehyde-3-phosphate-lyase (EC 4.1.2.13, 4.1.2.-), no gene assigned.
- D-Erythrose4-phosphate + D-Xylulose5-phosphate => D-fructose-6-phosphate + Glyceraldehyde3-phosphate in the cytosol. D-Fructose 6-phosphate:D-glyceraldehyde-3-phosphate glycolaldehyde transferase (EC 2.2.1.1), no gene assigned.
- Phosphate + D-fructose-6-phosphate => H2O + D-Erythrose4-phosphate + Acetylphosphate in the cytosol. D-fructose-6-phosphate D-erythrose-4-phosphate-lyase (adding phosphate; acetyl-phosphate-forming) (EC 4.1.2.22), no gene assigned.